Toluene degradation in Thaumasiovibrio subtropicus
Subsystem of 1891207.3 (emmamglass/ProbioticsAndWomensHealth), a genome-scale metabolic model of Thaumasiovibrio subtropicus. It holds 5 reactions and 4 genes.
The model file names no subsystems; reactions are grouped by the subsystem or pathway that their identifiers have in BiGG, VMH, KEGG or MetaCyc, so a group may be only a fragment of its pathway.
Identifiers like xba:C7S18_18470 are KEGG genes, often of other species, which seem to stand in for this genome's matching genes.

1. Dienelactone Hydrolase (rxn16084_c), EC 3.1.1.45
   2-Chloro-5-methyl-cis-dienelactone + H2O <=> 2-Chloro-5-methylmaleylacetate + H+  (cytosol)
   Genes: xba:C7S18_18470 or vcc:FAZ90_06805

2. Dienelactone Hydrolase (rxn16082_c), EC 3.1.1.45
   3-Chloro-2-methylmaleylacetate + H+ => 3-Chloro-2-methyldienelactone + H2O  (cytosol)
   Genes: xba:C7S18_18470 or vcc:FAZ90_06805

3. 4-cresol:acceptor oxidoreductase (methyl-hydroxylating) (rxn14227_c), EC 1.17.99.1
   p-Cresol + H2O + 4 Oxidizedferredoxin <=> p-Hydroxybenzaldehyde + 4 H+ + 4 Reducedferredoxin  (cytosol)
   Genes: cyj:Cyan7822_3696

4. Toluene,NADPH:oxogen oxidoreductase (2-hydroxylating) (rxn02540_c), EC 1.14.13.7
   Toluol + NADPH + O2 + H+ => o-Cresol + H2O + NADP  (cytosol)
   Genes: adv:DJ533_11015

5. o-Cresol,NADPH:oxogen oxidoreductase (2-hydroxylating) (rxn02577_c), EC 1.14.13.7
   NADPH + O2 + H+ + o-Cresol => H2O + NADP + 3-Methylcatechol  (cytosol)
   Genes: adv:DJ533_11015